Lactobacillus psittaci DSM 15354 (Tjmoutinho/Lactobacillus): Anthocyanin biosynthesis
Organism: Lactobacillus psittaci DSM 15354
6 reactions and 1 gene.
The model file names no subsystems; reactions are grouped by the subsystem or pathway that their identifiers have in BiGG, VMH, KEGG or MetaCyc, so a group may be only a fragment of its pathway.

- 4-Coumaroyl-CoA + Pelargonin <=> CoA + Pelargonidin 3-O-beta-D-glucoside 5-O-(6-coumaroyl-beta-D-glucoside) in the cytosol. hydroxycinnamoyl-CoA:anthocyanidin 3,5-diglucoside 5-O-glucoside-6'''-O-hydroxycinnamoyltransferase (EC 2.3.1.153), encoded by 1122152_._4_._peg_._909.
- Caffeoyl-CoA + Cyanin <=> CoA + Cyanidin 3-glucoside 5-caffeoylglucoside in the cytosol. hydroxycinnamoyl-CoA:anthocyanidin 3,5-diglucoside 5-O-glucoside-6'''-O-hydroxycinnamoyltransferase (EC 2.3.1.153), encoded by 1122152_._4_._peg_._909.
- Caffeoyl-CoA + Delphin <=> CoA + Delphinidin 3-glucoside 5-caffoyl-glucoside in the cytosol. hydroxycinnamoyl-CoA:anthocyanidin 3,5-diglucoside 5-O-glucoside-6'''-O-hydroxycinnamoyltransferase (EC 2.3.1.153), encoded by 1122152_._4_._peg_._909.
- 4-Coumaroyl-CoA + Delphin <=> CoA + Delphinidin 3-O-beta-D-glucoside 5-O-(6-coumaroyl-beta-D-glucoside) in the cytosol. hydroxycinnamoyl-CoA:anthocyanidin 3,5-diglucoside 5-O-glucoside-6'''-O-hydroxycinnamoyltransferase (EC 2.3.1.153), encoded by 1122152_._4_._peg_._909.
- Caffeoyl-CoA + Pelargonin <=> CoA + Pelargonidin 3-glucoside 5-caffeoylglucoside in the cytosol. hydroxycinnamoyl-CoA:anthocyanidin 3,5-diglucoside 5-O-glucoside-6'''-O-hydroxycinnamoyltransferase (EC 2.3.1.153), encoded by 1122152_._4_._peg_._909.
- 4-Coumaroyl-CoA + Cyanin <=> CoA + Cyanidin 3-O-beta-D-glucoside 5-O-(6-coumaroyl-beta-D-glucoside) in the cytosol. hydroxycinnamoyl-CoA:anthocyanidin 3,5-diglucoside 5-O-glucoside-6'''-O-hydroxycinnamoyltransferase (EC 2.3.1.153), encoded by 1122152_._4_._peg_._909.